A KEGG organism pathway
Organism: Polaribacter sp. ALD11 (Prokaryotes > Bacteria > Bacteroidota > Polaribacter)
Projected from a reference pathway through KEGG orthologs, so not all of it need apply to this organism.
Only part of this genome's gene assignments is listed here.

[Reaction sequence 1]
1. D-Galactose <=> alpha-D-Galactose (R10619, EC 5.1.3.3). Catalysed by aldose 1-epimerase: CW731_10090.
2. alpha-D-Galactose => alpha-D-Galactose 1-phosphate. ATP + alpha-D-Galactose <=> ADP + alpha-D-Galactose 1-phosphate (R01092, EC 2.7.1.6). Catalysed by galactokinase: galK (CW731_10085).
3. alpha-D-Galactose 1-phosphate + UDP-glucose <=> UDP-alpha-D-galactose + D-Glucose 1-phosphate. UDP-glucose + alpha-D-Galactose 1-phosphate <=> D-Glucose 1-phosphate + UDP-alpha-D-galactose (R00955, EC 2.7.7.12). Catalysed by UDPglucose--hexose-1-phosphate uridylyltransferase: CW731_10080.
4. UDP-alpha-D-galactose <=> UDP-glucose. UDP-glucose <=> UDP-alpha-D-galactose (R00291, EC 5.1.3.2). Catalysed by UDP-glucose 4-epimerase: CW731_01345, galE (CW731_14280).

[Further reactions]
UDP-alpha-D-galactose <=> UDP-alpha-D-galactofuranose (R00505, EC 5.4.99.9). Catalysed by UDP-galactopyranose mutase: glf (CW731_07960).
D-Tagatose 6-phosphate <=> D-Tagatose 1,6-bisphosphate. D-Tagatose 6-phosphate + ATP <=> D-Tagatose 1,6-bisphosphate + ADP (R03236, EC 2.7.1.11). Catalysed by 6-phosphofructokinase 1: pfkA (CW731_15075).
D-Tagatose 6-phosphate <=> D-Tagatose 1,6-bisphosphate. CTP + D-Tagatose 6-phosphate <=> CDP + D-Tagatose 1,6-bisphosphate (R03237, EC 2.7.1.11). Catalysed by 6-phosphofructokinase 1: pfkA.
D-Tagatose 6-phosphate <=> D-Tagatose 1,6-bisphosphate. UTP + D-Tagatose 6-phosphate <=> UDP + D-Tagatose 1,6-bisphosphate (R03238, EC 2.7.1.11). Catalysed by 6-phosphofructokinase 1: pfkA.
D-Tagatose 6-phosphate <=> D-Tagatose 1,6-bisphosphate. ITP + D-Tagatose 6-phosphate <=> IDP + D-Tagatose 1,6-bisphosphate (R03239, EC 2.7.1.11). Catalysed by 6-phosphofructokinase 1: pfkA.
Lactose => alpha-D-Glucose + D-Galactose. Lactose + H2O <=> alpha-D-Glucose + D-Galactose (R01678, EC 3.2.1.23). Catalysed by beta-galactosidase: CW731_00365, CW731_00375, CW731_13185, CW731_13815.
Galactan => D-Galactose. Galactan + H2O <=> D-Galactose + Galactan (R01105, EC 3.2.1.23). Catalysed by beta-galactosidase: CW731_00365, CW731_00375, CW731_13185, CW731_13815.
alpha-D-Galactosyl-(1->3)-1D-myo-inositol <=> D-Galactose + myo-Inositol. alpha-D-Galactosyl-(1->3)-1D-myo-inositol + H2O <=> myo-Inositol + D-Galactose (R01194, EC 3.2.1.22). Catalysed by alpha-galactosidase: CW731_00370, CW731_00480.
Raffinose => Sucrose. Raffinose + H2O <=> D-Galactose + Sucrose (R01103, EC 3.2.1.22). Catalysed by alpha-galactosidase: CW731_00370, CW731_00480.
Sucrose => D-Glucose + D-Fructose. Sucrose + H2O <=> D-Fructose + D-Glucose (R00801, EC 3.2.1.20). Catalysed by alpha-glucosidase: CW731_08175.
Melibiose => D-Galactose + D-Glucose. Melibiose + H2O <=> D-Galactose + D-Glucose (R01101, EC 3.2.1.22). Catalysed by alpha-galactosidase: CW731_00370, CW731_00480.
Stachyose => D-Galactose + Raffinose. Stachyose + H2O <=> Raffinose + D-Galactose (R03634, EC 3.2.1.22). Catalysed by alpha-galactosidase: CW731_00370, CW731_00480.
D-Gal alpha 1->6D-Gal alpha 1->6D-Glucose => Melibiose + D-Galactose. D-Gal alpha 1->6D-Gal alpha 1->6D-Glucose + H2O <=> D-Galactose + Melibiose (R05549, EC 3.2.1.22). Catalysed by alpha-galactosidase: CW731_00370, CW731_00480.
D-Glucose 1-phosphate <=> alpha-D-Glucose 6-phosphate (R00959, EC 5.4.2.2). Catalysed by phosphoglucomutase: CW731_06045.
3-beta-D-Galactosyl-sn-glycerol <=> Glycerol + D-Galactose. 3-beta-D-Galactosyl-sn-glycerol + H2O <=> D-Galactose + Glycerol (R01104, EC 3.2.1.22). Catalysed by alpha-galactosidase: CW731_00370, CW731_00480.
Epimelibiose <=> D-Mannose + D-Galactose. Epimelibiose + H2O <=> D-Mannose + D-Galactose (R01329, EC 3.2.1.22). Catalysed by alpha-galactosidase: CW731_00370, CW731_00480.
Melibiitol <=> D-Sorbitol + D-Galactose. Melibiitol + H2O <=> D-Sorbitol + D-Galactose (R02926, EC 3.2.1.22). Catalysed by alpha-galactosidase: CW731_00370, CW731_00480.

The pathway described above: Galactose metabolism - Polaribacter sp. ALD11
KEGG pathway poa00052
Class: Metabolism > Carbohydrate metabolism

[Modules complete in this genome]
Galactose degradation, Leloir pathway, galactose => alpha-D-glucose-1P (M00632)
UDP-Gal biosynthesis, Gal => UDP-Gal (M00554)
UDP-Galf biosynthesis, UDP-Glc => UDP-Galf (M01004)
